Transport, Inner Membrane in an organism or community that the file does not name (part 1 of 2)
Subsystem of 151 (SBRG/bigg_models), a genome-scale metabolic model of an organism or community that the file does not name. It holds 326 reactions and 242 genes.

reaction | equation | compartment | EC | gene rule | PMID
1,2 diacylglycerol transport via flipping (periplasm to cytoplasm, n-C12:0) | 1,2-Diacyl-sn-glycerol (didodecanoyl, n-C12:0) [periplasm] => 1,2-Diacyl-sn-glycerol (didodecanoyl, n-C12:0) [cytosol] | several | - | - | -
1,2 diacylglycerol transport via flipping (periplasm to cytoplasm, n-C14:0) | 1,2-Diacyl-sn-glycerol (ditetradecanoyl, n-C14:0) [periplasm] => 1,2-Diacyl-sn-glycerol (ditetradecanoyl, n-C14:0) [cytosol] | several | - | - | -
1,2 diacylglycerol transport via flipping (periplasm to cytoplasm, n-C14:1) | 1,2-Diacyl-sn-glycerol (ditetradec-7-enoyl, n-C14:1) [periplasm] => 1,2-Diacyl-sn-glycerol (ditetradec-7-enoyl, n-C14:1) [cytosol] | several | - | - | -
1,2 diacylglycerol transport via flipping (periplasm to cytoplasm, n-C16:0) | 1,2-Diacyl-sn-glycerol (dihexadecanoyl, n-C16:0) [periplasm] => 1,2-Diacyl-sn-glycerol (dihexadecanoyl, n-C16:0) [cytosol] | several | - | - | -
1,2 diacylglycerol transport via flipping (periplasm to cytoplasm, n-C16:1) | 1,2-Diacyl-sn-glycerol (dihexadec-9-enoyl, n-C16:1) [periplasm] => 1,2-Diacyl-sn-glycerol (dihexadec-9-enoyl, n-C16:1) [cytosol] | several | - | - | -
1,2 diacylglycerol transport via flipping (periplasm to cytoplasm, n-C18:0) | 1,2-Diacyl-sn-glycerol (dioctadecanoyl, n-C18:0) [periplasm] => 1,2-Diacyl-sn-glycerol (dioctadecanoyl, n-C18:0) [cytosol] | several | - | - | -
1,2 diacylglycerol transport via flipping (periplasm to cytoplasm, n-C18:1) | 1,2-Diacyl-sn-glycerol (dioctadec-11-enoyl, n-C18:1) [periplasm] => 1,2-Diacyl-sn-glycerol (dioctadec-11-enoyl, n-C18:1) [cytosol] | several | - | - | -
(R)-Propane-1,2-diol facilitated transport (periplasm) | (R)-Propane-1,2-diol [periplasm] <=> (R)-Propane-1,2-diol [cytosol] | several | - | - | -
(S)-Propane-1,2-diol facilitated transport (periplasm) | (S)-Propane-1,2-diol [periplasm] <=> (S)-Propane-1,2-diol [cytosol] | several | - | - | -
1,4-alpha-D-glucan transport via ABC system (periplasm) | ATP [cytosol] + H2O [cytosol] + 1,4-alpha-D-glucan [periplasm] => Phosphate [cytosol] + 1,4-alpha-D-glucan [cytosol] + ADP [cytosol] + H+ [cytosol] | several | - | ECW_m4397 and ECW_m4396 and ECW_m4395 and ECW_m4399 | -
2,3-diaminopropionate transport in via proton symport | 2,3-diaminopropionate [periplasm] + H+ [periplasm] => 2,3-diaminopropionate [cytosol] + H+ [cytosol] | several | - | - | -
2-Acyl-sn-glycero-3-phosphatidate (n-C12:0) transporter via facilitated diffusion (periplasm) | 2-dodecanoyl-sn-glycerol 3-phosphate [periplasm] => 2-dodecanoyl-sn-glycerol 3-phosphate [cytosol] | several | - | ECW_m3078 | -
2-Acyl-sn-glycero-3-phosphatidate (n-C14:0) transporter via facilitated diffusion (periplasm) | 2-tetradecanoyl-sn-glycerol 3-phosphate [periplasm] => 2-tetradecanoyl-sn-glycerol 3-phosphate [cytosol] | several | - | ECW_m3078 | -
2-Acyl-sn-glycero-3-phosphatidate (n-C14:1) transporter via facilitated diffusion (periplasm) | 2-tetradec-7-enoyl-sn-glycerol 3-phosphate [periplasm] => 2-tetradec-7-enoyl-sn-glycerol 3-phosphate [cytosol] | several | - | ECW_m3078 | -
2-Acyl-sn-glycero-3-phosphatidate (n-C16:0) transporter via facilitated diffusion (periplasm) | 2-hexadecanoyl-sn-glycerol 3-phosphate [periplasm] => 2-hexadecanoyl-sn-glycerol 3-phosphate [cytosol] | several | - | ECW_m3078 | -
2-Acyl-sn-glycero-3-phosphatidate (n-C16:1) transporter via facilitated diffusion (periplasm) | 2-hexadec-9-enoyl-sn-glycerol 3-phosphate [periplasm] => 2-hexadec-9-enoyl-sn-glycerol 3-phosphate [cytosol] | several | - | ECW_m3078 | -
2-Acyl-sn-glycero-3-phosphatidate (n-C18:0) transporter via facilitated diffusion (periplasm) | 2-octadecanoyl-sn-glycerol 3-phosphate [periplasm] => 2-octadecanoyl-sn-glycerol 3-phosphate [cytosol] | several | - | ECW_m3078 | -
2-Acyl-sn-glycero-3-phosphatidate (n-C18:1) transporter via facilitated diffusion (periplasm) | 2-octadec-11-enoyl-sn-glycerol 3-phosphate [periplasm] => 2-octadec-11-enoyl-sn-glycerol 3-phosphate [cytosol] | several | - | ECW_m3078 | -
2-Acyl-sn-glycero-3-phosphoethanolamine (n-C12:0) transporter via facilitated diffusion (periplasm) | 2-Acyl-sn-glycero-3-phosphoethanolamine (n-C12:0) [periplasm] => 2-Acyl-sn-glycero-3-phosphoethanolamine (n-C12:0) [cytosol] | several | - | ECW_m3078 | -
2-Acyl-sn-glycero-3-phosphoethanolamine (n-C14:0) transporter via facilitated diffusion (periplasm) | 2-Acyl-sn-glycero-3-phosphoethanolamine (n-C14:0) [periplasm] => 2-Acyl-sn-glycero-3-phosphoethanolamine (n-C14:0) [cytosol] | several | - | ECW_m3078 | -
2-Acyl-sn-glycero-3-phosphoethanolamine (n-C14:1) transporter via facilitated diffusion (periplasm) | 2-Acyl-sn-glycero-3-phosphoethanolamine (n-C14:1) [periplasm] => 2-Acyl-sn-glycero-3-phosphoethanolamine (n-C14:1) [cytosol] | several | - | ECW_m3078 | -
2-Acyl-sn-glycero-3-phosphoethanolamine (n-C16:0) transporter via facilitated diffusion (periplasm) | 2-Acyl-sn-glycero-3-phosphoethanolamine (n-C16:0) [periplasm] => 2-Acyl-sn-glycero-3-phosphoethanolamine (n-C16:0) [cytosol] | several | - | ECW_m3078 | -
2-Acyl-sn-glycero-3-phosphoethanolamine (n-C16:1) transporter via facilitated diffusion (periplasm) | 2-Acyl-sn-glycero-3-phosphoethanolamine (n-C16:1) [periplasm] => 2-Acyl-sn-glycero-3-phosphoethanolamine (n-C16:1) [cytosol] | several | - | ECW_m3078 | -
2-Acyl-sn-glycero-3-phosphoethanolamine (n-C18:0) transporter via facilitated diffusion (periplasm) | 2-Acyl-sn-glycero-3-phosphoethanolamine (n-C18:0) [periplasm] => 2-Acyl-sn-glycero-3-phosphoethanolamine (n-C18:0) [cytosol] | several | - | ECW_m3078 | -
2-Acyl-sn-glycero-3-phosphoethanolamine (n-C18:1) transporter via facilitated diffusion (periplasm) | 2-Acyl-sn-glycero-3-phosphoethanolamine (n-C18:1) [periplasm] => 2-Acyl-sn-glycero-3-phosphoethanolamine (n-C18:1) [cytosol] | several | - | ECW_m3078 | -
2-Acyl-sn-glycero-3-phosphoglycerol (n-C12:0) transporter via facilitated diffusion (periplasm) | 2-Acyl-sn-glycero-3-phosphoglycerol (n-C12:0) [periplasm] => 2-Acyl-sn-glycero-3-phosphoglycerol (n-C12:0) [cytosol] | several | - | ECW_m3078 | -
2-Acyl-sn-glycero-3-phosphoglycerol (n-C14:0) transporter via facilitated diffusion (periplasm) | 2-Acyl-sn-glycero-3-phosphoglycerol (n-C14:0) [periplasm] => 2-Acyl-sn-glycero-3-phosphoglycerol (n-C14:0) [cytosol] | several | - | ECW_m3078 | -
2-Acyl-sn-glycero-3-phosphoglycerol (n-C14:1) transporter via facilitated diffusion (periplasm) | 2-Acyl-sn-glycero-3-phosphoglycerol (n-C14:1) [periplasm] => 2-Acyl-sn-glycero-3-phosphoglycerol (n-C14:1) [cytosol] | several | - | ECW_m3078 | -
2-Acyl-sn-glycero-3-phosphoglycerol (n-C16:0) transporter via facilitated diffusion (periplasm) | 2-Acyl-sn-glycero-3-phosphoglycerol (n-C16:0) [periplasm] => 2-Acyl-sn-glycero-3-phosphoglycerol (n-C16:0) [cytosol] | several | - | ECW_m3078 | -
2-Acyl-sn-glycero-3-phosphoglycerol (n-C16:1) transporter via facilitated diffusion (periplasm) | 2-Acyl-sn-glycero-3-phosphoglycerol (n-C16:1) [periplasm] => 2-Acyl-sn-glycero-3-phosphoglycerol (n-C16:1) [cytosol] | several | - | ECW_m3078 | -
2-Acyl-sn-glycero-3-phosphoglycerol (n-C18:0) transporter via facilitated diffusion (periplasm) | 2-Acyl-sn-glycero-3-phosphoglycerol (n-C18:0) [periplasm] => 2-Acyl-sn-glycero-3-phosphoglycerol (n-C18:0) [cytosol] | several | - | ECW_m3078 | -
2-Acyl-sn-glycero-3-phosphoglycerol (n-C18:1) transporter via facilitated diffusion (periplasm) | 2-Acyl-sn-glycero-3-phosphoglycerol (n-C18:1) [periplasm] => 2-Acyl-sn-glycero-3-phosphoglycerol (n-C18:1) [cytosol] | several | - | ECW_m3078 | -
3-hydroxypropionate transport via proton symport (periplasm) | H+ [cytosol] + 3-Hydroxypropanoate [cytosol] => H+ [periplasm] + 3-Hydroxypropanoate [periplasm] | several | - | - | -
5-Dehydro-D-gluconate transport via proton symport, reversible (periplasm) | H+ [periplasm] + 5-Dehydro-D-gluconate [periplasm] <=> 5-Dehydro-D-gluconate [cytosol] + H+ [cytosol] | several | - | ECW_m4625 | -
5-Methylthio-D-ribose transport via proton symport (periplasm) | H+ [cytosol] + 5-Methylthio-D-ribose [cytosol] => H+ [periplasm] + 5-Methylthio-D-ribose [periplasm] | several | - | - | -
Acetaldehyde reversible transport (periplasm) | Acetaldehyde [periplasm] <=> Acetaldehyde [cytosol] | several | - | none (spontaneous) | -
N-Acetyl-D-glucosamine transport via PEP:Pyr PTS  (periplasm) | Phosphoenolpyruvate [cytosol] + N-Acetyl-D-glucosamine [periplasm] => Pyruvate [cytosol] + N-Acetyl-D-glucosamine 6-phosphate [cytosol] | several | - | (ECW_m2646 and ECW_m1209 and ECW_m2644 and ECW_m2645) or (ECW_m0730 and ECW_m2644 and ECW_m2645) | -
Pyruvate reversible transport via proton symport (periplasm) | H+ [periplasm] + Pyruvate [periplasm] <=> H+ [cytosol] + Pyruvate [cytosol] | several | - | - | -
N-acetyl-D-mannosamine transport via PTS  (periplasm) | Phosphoenolpyruvate [cytosol] + N-Acetyl-D-mannosamine [periplasm] => N-Acetyl-D-mannosamine 6-phosphate [cytosol] + Pyruvate [cytosol] | several | - | ECW_m1987 and ECW_m1988 and ECW_m1989 and ECW_m2644 and ECW_m2645 | -
N-acetylmuramate transport via PEP:Pyr PTS (periplasm) | Phosphoenolpyruvate [cytosol] + N-Acetylmuramate [periplasm] => Pyruvate [cytosol] + N-acetylmuramate 6-phosphate [cytosol] | several | - | ECW_m2646 and ECW_m2657 and ECW_m2644 and ECW_m2645 | -
N-acetylneuraminate proton symport (periplasm) | H+ [periplasm] + N-Acetylneuraminate [periplasm] => H+ [cytosol] + N-Acetylneuraminate [cytosol] | several | - | ECW_m3491 | -
O-Acetyl-L-serine export via facilitated transport | O-Acetyl-L-serine [cytosol] => O-Acetyl-L-serine [periplasm] | several | - | ECW_m2807 or ECW_m1668 | -
Acetate reversible transport via proton symport (periplasm) | H+ [periplasm] + Acetate [periplasm] <=> H+ [cytosol] + Acetate [cytosol] | several | - | - | -
Na+/Acetate symport (periplasm) | Acetate [periplasm] + Sodium [periplasm] => Sodium [cytosol] + Acetate [cytosol] | several | - | ECW_m4433 | -
Adenine transport via proton symport (reversible) (periplasm) | Adenine [periplasm] + H+ [periplasm] <=> H+ [cytosol] + Adenine [cytosol] | several | - | ECW_m3931 or ECW_m4013 | -
Adenosine transport in via proton symport (periplasm) | H+ [periplasm] + Adenosine [periplasm] => H+ [cytosol] + Adenosine [cytosol] | several | - | ECW_m3222 or ECW_m2625 | -
Adenosylcobalamin transport via ABC system (periplasm) | H2O [cytosol] + Adenosylcobalamin [periplasm] + ATP [cytosol] => Adenosylcobalamin [cytosol] + Phosphate [cytosol] + ADP [cytosol] + H+ [cytosol] | several | - | ECW_m1880 and ECW_m1878 and ECW_m0155 | -
2-oxoglutarate reversible transport via symport (periplasm) | H+ [periplasm] + 2-Oxoglutarate [periplasm] <=> H+ [cytosol] + 2-Oxoglutarate [cytosol] | several | - | ECW_m2816 | -
D-alanyl-D-alanine (DalaDala) transport via ABC system (periplasm) | H2O [cytosol] + D-Alanyl-D-alanine [periplasm] + ATP [cytosol] => D-Alanyl-D-alanine [cytosol] + Phosphate [cytosol] + ADP [cytosol] + H+ [cytosol] | several | - | (ECW_m1615 and ECW_m1614 and ECW_m1613 and ECW_m1612 and ECW_m1611) or (ECW_m3810 and ECW_m3809 and ECW_m3808 and ECW_m3807 and ECW_m3806) | -
L-alanine transport via ABC system (periplasm) | H2O [cytosol] + L-Alanine [periplasm] + ATP [cytosol] => Phosphate [cytosol] + ADP [cytosol] + H+ [cytosol] + L-Alanine [cytosol] | several | - | ECW_m3713 and ECW_m3714 and ECW_m3716 and ECW_m3721 and ECW_m3715 | -
ALAt2rpp | L-Alanine [periplasm] + H+ [periplasm] <=> H+ [cytosol] + L-Alanine [cytosol] | several | - | - | -
L-alanine transport in via proton symport (periplasm) | H+ [periplasm] + L-Alanine [periplasm] => L-Alanine [cytosol] + H+ [cytosol] | several | - | ECW_m4572 | -
L-alanine transport in via sodium symport (periplasm) | Sodium [periplasm] + L-Alanine [periplasm] => Sodium [cytosol] + L-Alanine [cytosol] | several | - | ECW_m0008 | -
Allantoin transport in via proton symport (periplasm) | Allantoin [periplasm] + H+ [periplasm] <=> Allantoin [cytosol] + H+ [cytosol] | several | - | ECW_m0582 | -
Aerobactin transport via ABC system (periplasm) | Aerobactin [periplasm] + H2O [cytosol] + ATP [cytosol] => ADP [cytosol] + H+ [cytosol] + Aerobactin [cytosol] + Phosphate [cytosol] | several | - | ECW_m0150 and ECW_m0148 and ECW_m0149 | -
Arbutin transport via PEP:Pyr PTS (periplasm) | Arbutin [periplasm] + Phosphoenolpyruvate [cytosol] => Arbutin 6-phosphate [cytosol] + Pyruvate [cytosol] | several | - | (ECW_m4021 and ECW_m2644 and ECW_m2645) or (ECW_m2914 and ECW_m2644 and ECW_m2645) | -
L-asparagine transport via ABC system (periplasm) | L-Asparagine [periplasm] + ATP [cytosol] + H2O [cytosol] => Phosphate [cytosol] + ADP [cytosol] + L-Asparagine [cytosol] + H+ [cytosol] | several | - | - | -
L-asparagine reversible transport via proton symport (periplasm) | L-Asparagine [periplasm] + H+ [periplasm] <=> H+ [cytosol] + L-Asparagine [cytosol] | several | - | ECW_m1581 | -
Arsenite efflux via ATP hydrolysis (periplasm) | arsenite [cytosol] + ATP [cytosol] + H2O [cytosol] => Phosphate [cytosol] + arsenite [periplasm] + ADP [cytosol] + H+ [cytosol] | several | 3.6.3.16 | ECW_m3762 | -
L-aspartate transport via ABC system (periplasm) | L-Aspartate [periplasm] + H2O [cytosol] + ATP [cytosol] => L-Aspartate [cytosol] + Phosphate [cytosol] + H+ [cytosol] + ADP [cytosol] | several | 3.6.3.21 | ECW_m0710 and ECW_m0708 and ECW_m0707 and ECW_m0706 | -
ASPt2rpp | H+ [periplasm] + L-Aspartate [periplasm] <=> L-Aspartate [cytosol] + H+ [cytosol] | several | - | - | -
Aspartate transport via proton symport (2 H) (periplasm) | 2 H+ [periplasm] + L-Aspartate [periplasm] => L-Aspartate [cytosol] + 2 H+ [cytosol] | several | - | ECW_m3791 | -
L-asparate transport via proton symport (3 H) (periplasm) | L-Aspartate [periplasm] + 3 H+ [periplasm] => 3 H+ [cytosol] + L-Aspartate [cytosol] | several | - | ECW_m4499 or ECW_m4483 | -
L-aspartate transport in via proton symport (periplasm) | H+ [periplasm] + L-Aspartate [periplasm] => L-Aspartate [cytosol] + H+ [cytosol] | several | - | ECW_m4443 | -
Beta-alanine transport in via proton symport (periplasm) | H+ [periplasm] + beta-Alanine [periplasm] => H+ [cytosol] + beta-Alanine [cytosol] | several | - | ECW_m4572 | -
Biotin transport via proton symport (periplasm) | Biotin [periplasm] + H+ [periplasm] => H+ [cytosol] + Biotin [cytosol] | several | - | - | -
Butanesulfonate transport via ABC system (periplasm) | H2O [cytosol] + butanesulfonate [periplasm] + ATP [cytosol] => Phosphate [cytosol] + butanesulfonate [cytosol] + H+ [cytosol] + ADP [cytosol] | several | - | (ECW_m1046 and ECW_m1043 and ECW_m1044) or (ECW_m0439 and ECW_m0440 and ECW_m0441) | -
Cobinamide transport via ABC system (uptake, periplasm) | H2O [cytosol] + Cobinamide [periplasm] + ATP [cytosol] => Phosphate [cytosol] + H+ [cytosol] + Cobinamide [cytosol] + ADP [cytosol] | several | 3.6.3.33 | ECW_m1880 and ECW_m1878 and ECW_m0155 | -
Cob(1)alamin transport via ABC system (periplasm) | Cob(I)alamin [periplasm] + H2O [cytosol] + ATP [cytosol] => Cob(I)alamin [cytosol] + ADP [cytosol] + Phosphate [cytosol] + H+ [cytosol] | several | 3.6.3.33 | ECW_m1880 and ECW_m1878 and ECW_m0155 | -
L-Cysteinylglycine (Cys-Gly) transport via ABC system (periplasm) | H2O [cytosol] + ATP [cytosol] + Cys-Gly [periplasm] => Cys-Gly [cytosol] + Phosphate [cytosol] + H+ [cytosol] + ADP [cytosol] | several | - | ECW_m3810 and ECW_m3809 and ECW_m3808 and ECW_m3807 and ECW_m3806 | -
Choline transport via ABC system (periplasm) | H2O [cytosol] + Choline [periplasm] + ATP [cytosol] => Phosphate [cytosol] + H+ [cytosol] + Choline [cytosol] + ADP [cytosol] | several | - | ECW_m2330 and ECW_m2331 and ECW_m2332 and ECW_m2333 | -
Choline transport via proton symport (periplasm) | Choline [periplasm] + H+ [periplasm] => H+ [cytosol] + Choline [cytosol] | several | - | ECW_m0388 or ECW_m1970 | -
Chitobiose transport via PEP:Pyr PTS (periplasm) | Phosphoenolpyruvate [cytosol] + N,N'-diacetylchitobiose [periplasm] => diacetylchitobiose-6-phosphate [cytosol] + Pyruvate [cytosol] | several | - | ECW_m2645 | -
CO2 transporter via diffusion (periplasm) | CO2 [periplasm] <=> CO2 [cytosol] | several | - | none (spontaneous) | -
Coprogen transport via ABC system (periplasm) | coprogen [periplasm] + H2O [cytosol] + ATP [cytosol] => coprogen [cytosol] + Phosphate [cytosol] + ADP [cytosol] + H+ [cytosol] | several | - | ECW_m0150 and ECW_m0148 and ECW_m0149 | -
L-carnitine transport via ABC system (periplasm) | H2O [cytosol] + ATP [cytosol] + L-Carnitine [periplasm] => Phosphate [cytosol] + L-Carnitine [cytosol] + ADP [cytosol] + H+ [cytosol] | several | - | ECW_m2874 and ECW_m2875 and ECW_m2876 | -
L-carnitine outward transport (H+ antiport) | L-Carnitine [periplasm] + H+ [periplasm] <=> H+ [cytosol] + L-Carnitine [cytosol] | several | - | ECW_m4471 | -
Carnitine/butyrobetaine antiporter (periplasm) | L-Carnitine [periplasm] + gamma-butyrobetaine [cytosol] => L-Carnitine [cytosol] + gamma-butyrobetaine [periplasm] | several | - | ECW_m0040 | -
Cytosine transport in via proton symport (periplasm) | H+ [periplasm] + Cytosine [periplasm] => Cytosine [cytosol] + H+ [cytosol] | several | - | ECW_m0414 | -
Crotonobetaine transport via ABC system (periplasm) | crotonobetaine [periplasm] + H2O [cytosol] + ATP [cytosol] => crotonobetaine [cytosol] + Phosphate [cytosol] + ADP [cytosol] + H+ [cytosol] | several | - | ECW_m2874 and ECW_m2875 and ECW_m2876 | -
Cronobetaine outward transport (H+ antiport) | H+ [periplasm] + crotonobetaine [periplasm] <=> H+ [cytosol] + crotonobetaine [cytosol] | several | - | ECW_m4471 | -
Cyanate transport via proton symport (periplasm) | Cyanate [periplasm] + H+ [periplasm] => Cyanate [cytosol] + H+ [cytosol] | several | - | ECW_m0419 | -
D-cysteine uptake via ABC system (periplasm) | H2O [cytosol] + D-Cysteine [periplasm] + ATP [cytosol] => Phosphate [cytosol] + ADP [cytosol] + H+ [cytosol] + D-Cysteine [cytosol] | several | - | - | -
Cytidine transport in via proton symport (periplasm) | H+ [periplasm] + Cytidine [periplasm] => Cytidine [cytosol] + H+ [cytosol] | several | - | ECW_m2625 or ECW_m3222 | -
D-LACt2pp | D-Lactate [periplasm] + H+ [periplasm] <=> H+ [cytosol] + D-Lactate [cytosol] | several | - | ECW_m3882 or ECW_m0637 | -
Deoxyadenosine transport in via proton symport (periplasm) | H+ [periplasm] + Deoxyadenosine [periplasm] => H+ [cytosol] + Deoxyadenosine [cytosol] | several | - | ECW_m3222 or ECW_m2625 | -
D-alanine transport in via proton symport (periplasm) | H+ [periplasm] + D-Alanine [periplasm] => H+ [cytosol] + D-Alanine [cytosol] | several | - | ECW_m4572 | -
M-diaminopimelic acid ABC transport (periplasm) | H2O [cytosol] + meso-2,6-Diaminoheptanedioate [periplasm] + ATP [cytosol] => Phosphate [cytosol] + meso-2,6-Diaminoheptanedioate [cytosol] + H+ [cytosol] + ADP [cytosol] | several | - | - | -
Deoxycytidine transport in via proton symport (periplasm) | H+ [periplasm] + Deoxycytidine [periplasm] => H+ [cytosol] + Deoxycytidine [cytosol] | several | - | ECW_m2625 or ECW_m3222 | -
2-dehydro-3-deoxy-D-gluconate transport via proton symport, reversible (periplasm) | 2-Dehydro-3-deoxy-D-gluconate [periplasm] + H+ [periplasm] <=> H+ [cytosol] + 2-Dehydro-3-deoxy-D-gluconate [cytosol] | several | - | ECW_m4218 | -
Deoxyguanosine transport in via proton symport (periplasm) | H+ [periplasm] + Deoxyguanosine [periplasm] => H+ [cytosol] + Deoxyguanosine [cytosol] | several | - | ECW_m3222 | -
Dihydroxyacetone transport via facilitated diffusion (periplasm) | Dihydroxyacetone [periplasm] <=> Dihydroxyacetone [cytosol] | several | - | - | -
Deoxyinosine transport in via proton symport (periplasm) | Deoxyinosine [periplasm] + H+ [periplasm] => Deoxyinosine [cytosol] + H+ [cytosol] | several | - | ECW_m3222 | -
Dimethyl sulfoxide transport via diffusion (periplasm) | Dimethyl sulfoxide [periplasm] <=> Dimethyl sulfoxide [cytosol] | several | - | none (spontaneous) | -
D-serine transport in via proton symport (periplasm) | D-Serine [periplasm] + H+ [periplasm] => D-Serine [cytosol] + H+ [cytosol] | several | - | ECW_m4572 | -
Deoxyuridine transport in via proton symport (periplasm) | H+ [periplasm] + Deoxyuridine [periplasm] => H+ [cytosol] + Deoxyuridine [cytosol] | several | - | ECW_m3222 or ECW_m2625 | -
Ethanolamine transport in via proton symport | H+ [periplasm] + Ethanolamine [periplasm] => H+ [cytosol] + Ethanolamine [cytosol] | several | - | - | -
Ethanesulfonate transport via ABC system (periplasm) | ethanesulfonate [periplasm] + H2O [cytosol] + ATP [cytosol] => ethanesulfonate [cytosol] + Phosphate [cytosol] + ADP [cytosol] + H+ [cytosol] | several | - | ECW_m1046 and ECW_m1043 and ECW_m1044 | -
Ethanol reversible transport via diffusion (periplasm) | Ethanol [periplasm] <=> Ethanol [cytosol] | several | - | none (spontaneous) | -
Fructose-6-phosphate transport via phosphate antiport (periplasm) | 2 Phosphate [cytosol] + D-Fructose 6-phosphate [periplasm] => 2 Phosphate [periplasm] + D-Fructose 6-phosphate [cytosol] | several | - | ECW_m3964 | -
Formaldehyde transport via diffusion (periplasm) | Formaldehyde [periplasm] <=> Formaldehyde [cytosol] | several | - | none (spontaneous) | -
Enterochelin transport (secretion) | Enterochelin [cytosol] + H+ [periplasm] => Enterochelin [periplasm] + H+ [cytosol] | several | - | ECW_m0646 | -
Fructoselysine transport via proton symport (periplasm) | H+ [periplasm] + fructoselysine [periplasm] => H+ [cytosol] + fructoselysine [cytosol] | several | - | ECW_m3626 | -
D-fructuronate transport via proton symport, reversible (periplasm) | H+ [periplasm] + D-Fructuronate [periplasm] <=> H+ [cytosol] + D-Fructuronate [cytosol] | several | - | ECW_m4678 | -
Fructose transport via PEP:Pyr PTS (f6p generating) (periplasm) | D-Fructose [periplasm] + Phosphoenolpyruvate [cytosol] => D-Fructose 6-phosphate [cytosol] + Pyruvate [cytosol] | several | - | ECW_m1987 and ECW_m1988 and ECW_m1989 and ECW_m2644 and ECW_m2645 | -
D-fructose transport via PEP:Pyr PTS (periplasm) | D-Fructose [periplasm] + Phosphoenolpyruvate [cytosol] => Pyruvate [cytosol] + D-Fructose 1-phosphate [cytosol] | several | - | ECW_m2368 and ECW_m2370 and ECW_m2644 and ECW_m2645 | -
L-fucose transport via proton symport (periplasm) | H+ [periplasm] + L-Fucose [periplasm] <=> H+ [cytosol] + L-Fucose [cytosol] | several | - | ECW_m3011 | -
Fumarate transport via proton symport (2 H) (periplasm) | Fumarate [periplasm] + 2 H+ [periplasm] => 2 H+ [cytosol] + Fumarate [cytosol] | several | - | ECW_m3791 | -
Fumarate transport via proton symport (3 H) (periplasm) | 3 H+ [periplasm] + Fumarate [periplasm] => Fumarate [cytosol] + 3 H+ [cytosol] | several | - | ECW_m4499 or ECW_m4483 or ECW_m0676 | -
Sn-glycerol-3-phosphocholine transport via ABC system (periplasm) | H2O [cytosol] + sn-Glycero-3-phosphocholine [periplasm] + ATP [cytosol] => Phosphate [cytosol] + H+ [cytosol] + sn-Glycero-3-phosphocholine [cytosol] + ADP [cytosol] | several | - | ECW_m3711 and ECW_m3712 and ECW_m3709 and ECW_m3710 | -
Sn-glycerol-3-phosphoethanolamine transport via ABC system (periplasm) | sn-Glycero-3-phosphoethanolamine [periplasm] + H2O [cytosol] + ATP [cytosol] => Phosphate [cytosol] + ADP [cytosol] + sn-Glycero-3-phosphoethanolamine [cytosol] + H+ [cytosol] | several | - | ECW_m3711 and ECW_m3712 and ECW_m3709 and ECW_m3710 | -
Sn-glycerol-3-phosphoglycerol transport via ABC system (periplasm) | H2O [cytosol] + Glycerophosphoglycerol [periplasm] + ATP [cytosol] => Glycerophosphoglycerol [cytosol] + Phosphate [cytosol] + ADP [cytosol] + H+ [cytosol] | several | - | ECW_m3711 and ECW_m3712 and ECW_m3709 and ECW_m3710 | -
Sn-glycerol-3-phosphoethanolamine transport via ABC system (periplasm) | sn-Glycero-3-phospho-1-inositol [periplasm] + H2O [cytosol] + ATP [cytosol] => Phosphate [cytosol] + ADP [cytosol] + sn-Glycero-3-phospho-1-inositol [cytosol] + H+ [cytosol] | several | - | ECW_m3711 and ECW_m3712 and ECW_m3709 and ECW_m3710 | -
Sn-glycerol-3-phosphoserine transport via ABC system (periplasm) | Glycerophosphoserine [periplasm] + H2O [cytosol] + ATP [cytosol] => Glycerophosphoserine [cytosol] + Phosphate [cytosol] + ADP [cytosol] + H+ [cytosol] | several | - | ECW_m3711 and ECW_m3712 and ECW_m3709 and ECW_m3710 | -
Glucose-6-phosphate transport via phosphate antiport (periplasm) | D-Glucose 6-phosphate [periplasm] + 2 Phosphate [cytosol] => D-Glucose 6-phosphate [cytosol] + 2 Phosphate [periplasm] | several | - | ECW_m3964 | -
L-galactonate transport via proton symport (periplasm) | H+ [periplasm] + L-Galactonate [periplasm] => H+ [cytosol] + L-Galactonate [cytosol] | several | - | ECW_m4716 | -
D-galactonate transport via proton symport (periplasm) | H+ [periplasm] + D-Galactonate [periplasm] => H+ [cytosol] + D-Galactonate [cytosol] | several | - | ECW_m3990 | -
D-galactarte transport via proton symport, reversible (periplasm) | H+ [periplasm] + D-Galactarate [periplasm] <=> D-Galactarate [cytosol] + H+ [cytosol] | several | - | ECW_m2998 or ECW_m3395 | -
Galactitol transport via PEP:Pyr PTS (periplasm) | Phosphoenolpyruvate [cytosol] + Galactitol [periplasm] => Pyruvate [cytosol] + Galactitol 1-phosphate [cytosol] | several | - | ECW_m2295 and ECW_m2294 and ECW_m2293 and ECW_m2644 and ECW_m2645 | -
D-galacturonate transport via proton symport, reversible (periplasm) | H+ [periplasm] + D-Galacturonate [periplasm] <=> D-Galacturonate [cytosol] + H+ [cytosol] | several | - | ECW_m3360 | -
D-galactose transport via ABC system (periplasm) | D-Galactose [periplasm] + H2O [cytosol] + ATP [cytosol] => Phosphate [cytosol] + D-Galactose [cytosol] + H+ [cytosol] + ADP [cytosol] | several | 3.6.3.17 | (ECW_m2350 and ECW_m2351 and ECW_m2349) or (ECW_m4592 and ECW_m4589 and ECW_m4590 and ECW_m4591) | -
D-galactose transport in via proton symport (periplasm) | H+ [periplasm] + D-Galactose [periplasm] => H+ [cytosol] + D-Galactose [cytosol] | several | - | ECW_m3201 | -
D-Glucosamine 6-phosphate transport via phosphate antiport (periplasm) | 2 Phosphate [cytosol] + D-Glucosamine 6-phosphate [periplasm] => 2 Phosphate [periplasm] + D-Glucosamine 6-phosphate [cytosol] | several | - | ECW_m3964 | -
D-glucosamine transport via PEP:Pyr PTS (periplasm) | D-Glucosamine [periplasm] + Phosphoenolpyruvate [cytosol] => D-Glucosamine 6-phosphate [cytosol] + Pyruvate [cytosol] | several | - | ECW_m1987 and ECW_m1988 and ECW_m1989 and ECW_m2644 and ECW_m2645 | -
D-gluconate transport via proton symport, reversible (periplasm) | H+ [periplasm] + D-Gluconate [periplasm] <=> H+ [cytosol] + D-Gluconate [cytosol] | several | - | ECW_m4678 or ECW_m3695 or ECW_m3673 or ECW_m4625 | -
D-glucarate transport via proton symport, reversible (periplasm) | D-Glucarate [periplasm] + H+ [periplasm] <=> D-Glucarate [cytosol] + H+ [cytosol] | several | - | ECW_m3395 or ECW_m2998 | -
D-glucuronate transport via proton symport, reversible (periplasm) | D-Glucuronate [periplasm] + H+ [periplasm] <=> H+ [cytosol] + D-Glucuronate [cytosol] | several | - | ECW_m4218 or ECW_m3360 | -
D-glucose transport via ABC system (periplasm) | D-Glucose [periplasm] + H2O [cytosol] + ATP [cytosol] => D-Glucose [cytosol] + Phosphate [cytosol] + ADP [cytosol] + H+ [cytosol] | several | 3.6.3.17 | ECW_m2350 and ECW_m2351 and ECW_m2349 | -
D-glucose transport via PEP:Pyr PTS (periplasm) | Phosphoenolpyruvate [cytosol] + D-Glucose [periplasm] => Pyruvate [cytosol] + D-Glucose 6-phosphate [cytosol] | several | - | (ECW_m2646 and ECW_m1787 and ECW_m2644 and ECW_m2645) or (ECW_m2646 and ECW_m1209 and ECW_m2644 and ECW_m2645) or (ECW_m1987 and ECW_m1988 and ECW_m1989 and ECW_m2644 and ECW_m2645) | -
D-glucose transport in via proton symport (periplasm) | D-Glucose [periplasm] + H+ [periplasm] => D-Glucose [cytosol] + H+ [cytosol] | several | - | ECW_m3201 | -
L-glutamine transport via ABC system (periplasm) | H2O [cytosol] + L-Glutamine [periplasm] + ATP [cytosol] => Phosphate [cytosol] + L-Glutamine [cytosol] + ADP [cytosol] + H+ [cytosol] | several | 3.6.3.21 | ECW_m0867 and ECW_m0866 and ECW_m0865 | -
L-glutamate transport via ABC system (periplasm) | H2O [cytosol] + L-Glutamate [periplasm] + ATP [cytosol] => L-Glutamate [cytosol] + Phosphate [cytosol] + H+ [cytosol] + ADP [cytosol] | several | 3.6.3.21 | ECW_m0710 and ECW_m0708 and ECW_m0707 and ECW_m0706 | -
4-aminobutyrate/glutamate antiport (periplasm) | 4-Aminobutanoate [cytosol] + L-Glutamate [periplasm] <=> L-Glutamate [cytosol] + 4-Aminobutanoate [periplasm] | several | - | ECW_m1620 | -
4-aminobutyrate transport in via proton symport (periplasm) | H+ [periplasm] + 4-Aminobutanoate [periplasm] => H+ [cytosol] + 4-Aminobutanoate [cytosol] | several | - | ECW_m2860 | -
L-glutamate transport via proton symport, reversible (periplasm) | H+ [periplasm] + L-Glutamate [periplasm] <=> L-Glutamate [cytosol] + H+ [cytosol] | several | - | ECW_m4443 | -
Na+/glutamate symport (periplasm) | Sodium [periplasm] + L-Glutamate [periplasm] => Sodium [cytosol] + L-Glutamate [cytosol] | several | - | ECW_m3930 | -
Glyceraldehyde facilitated diffusion (periplasm) | D-Glyceraldehyde [periplasm] <=> D-Glyceraldehyde [cytosol] | several | - | ECW_m4279 | -
Glycine betaine transport via ABC system (periplasm) | H2O [cytosol] + ATP [cytosol] + Glycine betaine [periplasm] => Glycine betaine [cytosol] + Phosphate [cytosol] + H+ [cytosol] + ADP [cytosol] | several | - | ECW_m2330 and ECW_m2331 and ECW_m2332 and ECW_m2333 | -
Glycine betaine transport via proton symport (periplasm) | H+ [periplasm] + Glycine betaine [periplasm] => H+ [cytosol] + Glycine betaine [cytosol] | several | - | ECW_m1970 or ECW_m4471 | -
Sn-Glycerol 2-phosphate transport via ABC system (periplasm) | H2O [cytosol] + ATP [cytosol] + Glycerol 2-phosphate [periplasm] => H+ [cytosol] + Glycerol 2-phosphate [cytosol] + Phosphate [cytosol] + ADP [cytosol] | several | - | ECW_m3711 and ECW_m3712 and ECW_m3709 and ECW_m3710 | -
Sn-Glycerol 3-phosphate transport via ABC system (periplasm) | H2O [cytosol] + ATP [cytosol] + Glycerol 3-phosphate [periplasm] => Glycerol 3-phosphate [cytosol] + Phosphate [cytosol] + H+ [cytosol] + ADP [cytosol] | several | 3.6.3.20 | ECW_m3711 and ECW_m3712 and ECW_m3709 and ECW_m3710 | -
Glycerol-3-phosphate : phosphate antiporter (periplasm) | Phosphate [cytosol] + Glycerol 3-phosphate [periplasm] => Glycerol 3-phosphate [cytosol] + Phosphate [periplasm] | several | - | ECW_m2434 | -
D-glycerate transport via proton symport, reversible (periplasm) | H+ [periplasm] + (R)-Glycerate [periplasm] <=> H+ [cytosol] + (R)-Glycerate [cytosol] | several | - | ECW_m2998 or ECW_m3395 | -
Glycolate transport via proton symport, reversible (periplasm) | Glycolate [periplasm] + H+ [periplasm] <=> H+ [cytosol] + Glycolate [cytosol] | several | - | ECW_m3882 or ECW_m0637 | -
Glycolate transport via sodium symport (periplasm) | Sodium [periplasm] + Glycolate [periplasm] => Sodium [cytosol] + Glycolate [cytosol] | several | - | ECW_m4433 | -
Glycerol transport via channel (periplasm) | Glycerol [cytosol] <=> Glycerol [periplasm] | several | - | ECW_m4279 (can also be spontaneous) | -
Glycine transport in via proton symport (periplasm) | H+ [periplasm] + Glycine [periplasm] => H+ [cytosol] + Glycine [cytosol] | several | - | ECW_m4572 or ECW_m1970 | -
GLYt2rpp | Glycine [periplasm] + H+ [periplasm] <=> H+ [cytosol] + Glycine [cytosol] | several | - | - | -
Glycine transport in via sodium symport (periplasm) | Sodium [periplasm] + Glycine [periplasm] => Glycine [cytosol] + Sodium [cytosol] | several | - | ECW_m0008 | -
Guanosine transport in via proton symport (periplasm) | H+ [periplasm] + Guanosine [periplasm] => H+ [cytosol] + Guanosine [cytosol] | several | - | ECW_m3222 | -
Guanine transport in via proton symport (periplasm) | H+ [periplasm] + Guanine [periplasm] => H+ [cytosol] + Guanine [cytosol] | several | - | ECW_m3931 | -
Guanine transport via diffusion (periplasm) | Guanine [periplasm] <=> Guanine [cytosol] | several | - | - | -
H2O transport via diffusion (periplasm) | H2O [periplasm] <=> H2O [cytosol] | several | - | ECW_m0984 (can also be spontaneous) | -
H2s transport (periplasm) | Hydrogen sulfide [cytosol] => Hydrogen sulfide [periplasm] | several | - | none (spontaneous) | -
Hydrogen transport diffusion (periplasm) | H2 [periplasm] <=> H2 [cytosol] | several | - | none (spontaneous) | -
3-hydroxycinnamic acid transport via proton symport, reversible (periplasm) | H+ [periplasm] + 3-hydroxycinnamic acid [periplasm] <=> H+ [cytosol] + 3-hydroxycinnamic acid [cytosol] | several | - | ECW_m0431 | -
L-histidine transport via ABC system (periplasm) | H2O [cytosol] + L-Histidine [periplasm] + ATP [cytosol] => ADP [cytosol] + L-Histidine [cytosol] + Phosphate [cytosol] + H+ [cytosol] | several | 3.6.3.21 | ECW_m2498 and ECW_m2496 and ECW_m2495 and ECW_m2497 | -
L-histidine reversible transport via proton symport (periplasm) | H+ [periplasm] + L-Histidine [periplasm] <=> H+ [cytosol] + L-Histidine [cytosol] | several | - | ECW_m0109 | -
L-homoserineserine efflux via proton symport | L-Homoserine [cytosol] + H+ [periplasm] => H+ [cytosol] + L-Homoserine [periplasm] | several | - | ECW_m0869 or ECW_m4126 | -
3-(3-hydroxyphenyl)propionate transport via proton symport, reversible (periplasm) | H+ [periplasm] + 3-(3-hydroxy-phenyl)propionate [periplasm] <=> H+ [cytosol] + 3-(3-hydroxy-phenyl)propionate [cytosol] | several | - | ECW_m0431 | -
Hypoxanthine transport (periplasm) | Hypoxanthine [periplasm] <=> Hypoxanthine [cytosol] | several | - | - | -
L-idonate transport via proton symport, reversible (periplasm) | H+ [periplasm] + L-Idonate [periplasm] <=> H+ [cytosol] + L-Idonate [cytosol] | several | 3.6.3 | ECW_m4625 | -
L-isoleucine transport via ABC system (periplasm) | H2O [cytosol] + L-Isoleucine [periplasm] + ATP [cytosol] => L-Isoleucine [cytosol] + Phosphate [cytosol] + ADP [cytosol] + H+ [cytosol] | several | - | ECW_m3713 and ECW_m3714 and ECW_m3716 and ECW_m3721 and ECW_m3715 | -
L-isoleucine reversible transport via proton symport (periplasm) | H+ [periplasm] + L-Isoleucine [periplasm] <=> L-Isoleucine [cytosol] + H+ [cytosol] | several | - | ECW_m0470 | -
Na+/myo-inositol symporter (periplasm) | Sodium [periplasm] + myo-Inositol [periplasm] => Sodium [cytosol] + myo-Inositol [cytosol] | several | - | ECW_m3979 | -
Inosine transport in via proton symport (periplasm) | Inosine [periplasm] + H+ [periplasm] => Inosine [cytosol] + H+ [cytosol] | several | - | ECW_m3222 | -
Isethionate transport via ABC system (periplasm) | Isethionic acid [periplasm] + ATP [cytosol] + H2O [cytosol] => Phosphate [cytosol] + Isethionic acid [cytosol] + H+ [cytosol] + ADP [cytosol] | several | - | (ECW_m0439 and ECW_m0440 and ECW_m0441) or (ECW_m1046 and ECW_m1043 and ECW_m1044) | -
KDO(2)-lipid IV A transport via ABC system (periplasm) | H2O [cytosol] + ATP [cytosol] + KDO(2)-lipid IV(A) [cytosol] => KDO(2)-lipid IV(A) [periplasm] + Phosphate [cytosol] + ADP [cytosol] + H+ [cytosol] | several | - | ECW_m1024 | -